AGORA2 Bifidobacterium breve DPC 6330: Pyrimidine synthesis
Organism: Bifidobacterium breve DPC 6330
10 reactions and 16 genes.

reaction | equation | compartment | EC | gene rule | PMID
CBPS: Carbamoyl-Phosphate Synthase (Glutamine-Hydrolysing) | 2 ATP + L-glutamine + H2O + Bicarbonate => 2 ADP + Carbamoyl phosphate + L-glutamate + 2 H+ + phosphate | cytosol | 6.3.5.5 | 1074482.3.1374_4.peg or 1074482.3.1375_1.peg or 1074482.3.1556_1.peg | -
ASPCT: aspartate carbamoyltransferase | L-aspartate + Carbamoyl phosphate => N-Carbamoyl-L-aspartate + H+ + phosphate | cytosol | 2.1.3.2 | 1074482.3.1810_5.peg | -
DHORTS: Dihydroorotase | (S)-dihydroorotate + H2O <=> N-Carbamoyl-L-aspartate + H+ | cytosol | 3.5.2.3 | 1074482.3.1808_6.peg | -
CTPS2: CTP Synthase (Glutamine) | ATP + L-glutamine + H2O + UTP => ADP + CTP + L-glutamate + 2 H+ + phosphate | cytosol | 6.3.4.2 | 1074482.3.1676_19.peg | -
DHORD2: dihydoorotic acid dehydrogenase (quinone8) | (S)-dihydroorotate + Ubiquinone-8 => Orotate + Ubiquinol-8 | cytosol | 1.3.5.2 | 1074482.3.1213_7.peg or 1074482.3.250_12.peg | -
OROTPT: Orotidine-5-phosphate pyrophosphate phosphoribosyltransferase | Orotate + 5-Phospho-alpha-D-ribose 1-diphosphate => Orotidine 5-phosphate + Diphosphate | cytosol | 2.4.2.10 | 1074482.3.1804_13.peg | -
OMPDC: Orotidine-5-Phosphate Decarboxylase | H+ + Orotidine 5-phosphate => CO2 + UMP | cytosol | 4.1.1.23 | 1074482.3.1376_14.peg or 1074482.3.1807_14.peg | -
DHORD5: dihydroorotic acid (menaquinone-8) | (S)-dihydroorotate + Menaquinone 8 => Menaquinol 8 + Orotate | cytosol | 1.3.5.2 | 1074482.3.1213_7.peg or 1074482.3.250_12.peg | -
URIK1: Uridine Kinase (ATP:Uridine) | ATP + Uridine => ADP + H+ + UMP | cytosol | 2.7.1.213, 2.7.1.48 | - | -
YUMPS: yUMP synthetase | alpha-D-Ribose 5-phosphate + uracil <=> H2O + Pseudouridine 5-phosphate | cytosol | 4.2.1.70 | (ISE_RS0100370 and ISE_RS0100415) or (ISE_RS0109050 and unknown genes and ISE_RS0109460 and unknown gene and ISE_RS0106445) | -

Genes: 1074482.3.1810_5.peg, 1074482.3.1374_4.peg, 1074482.3.1375_1.peg, 1074482.3.1556_1.peg, 1074482.3.1676_19.peg, 1074482.3.1213_7.peg, 1074482.3.250_12.peg, 1074482.3.1808_6.peg, 1074482.3.1376_14.peg, 1074482.3.1807_14.peg, 1074482.3.1804_13.peg, ISE_RS0100370, ISE_RS0100415, ISE_RS0109050, ISE_RS0109460, ISE_RS0106445